A KEGG organism pathway
Organism: Lentilactobacillus terminaliae (Prokaryotes > Bacteria > Bacilli > Lentilactobacillus)
The steps and any description are KEGG's general ones. This genome's genes are matched to them by orthology.
Only part of this genome's gene assignments is listed here. (part 1 of 2)

[Reaction sequence 1 (genes listed for only part of it)]
1) Acetyl-[acyl-carrier protein] + Malonyl-[acyl-carrier protein] <=> Acetoacetyl-[acp]. Acetyl-[acyl-carrier protein] + Malonyl-[acyl-carrier protein] <=> Acetoacetyl-[acp] + CO2 + Acyl-carrier protein (R04355, EC 2.3.1.179). Catalysed by 3-oxoacyl-[acyl-carrier-protein] synthase II: fabF (O0236_002935).
2) Acetoacetyl-[acp] <=> (3R)-3-Hydroxybutanoyl-[acyl-carrier protein]. Reaction R04533.
3) (3R)-3-Hydroxybutanoyl-[acyl-carrier protein] <=> But-2-enoyl-[acyl-carrier protein]. Reaction R04428.
4) But-2-enoyl-[acyl-carrier protein] <=> Butyryl-[acp]. Butyryl-[acp] + NAD+ <=> But-2-enoyl-[acyl-carrier protein] + NADH + H+ (R04429, EC 1.3.1.9). Catalysed by enoyl-[acyl-carrier protein] reductase I: fabI (O0236_002965). Alternatively: Butyryl-[acp] + NADP+ <=> But-2-enoyl-[acyl-carrier protein] + NADPH + H+ (R04430, EC 1.3.1.10). Catalysed by enoyl-[acyl-carrier protein] reductase I: fabI.
5) Butyryl-[acp] + Malonyl-[acyl-carrier protein] <=> 3-Oxohexanoyl-[acp]. Butyryl-[acp] + Malonyl-[acyl-carrier protein] <=> 3-Oxohexanoyl-[acp] + CO2 + Acyl-carrier protein (R04952, EC 2.3.1.179). Catalysed by 3-oxoacyl-[acyl-carrier-protein] synthase II: fabF.
6) 3-Oxohexanoyl-[acp] <=> (3R)-3-Hydroxyhexanoyl-[acyl-carrier protein]. Reaction R04953.
7) (3R)-3-Hydroxyhexanoyl-[acyl-carrier protein] <=> trans-Hex-2-enoyl-[acp]. Reaction R04954.
8) trans-Hex-2-enoyl-[acp] <=> Hexanoyl-[acp]. Hexanoyl-[acp] + NAD+ <=> trans-Hex-2-enoyl-[acp] + NADH + H+ (R04955, EC 1.3.1.9). Catalysed by enoyl-[acyl-carrier protein] reductase I: fabI. Alternatively: Hexanoyl-[acp] + NADP+ <=> trans-Hex-2-enoyl-[acp] + NADPH + H+ (R04956, EC 1.3.1.10). Catalysed by enoyl-[acyl-carrier protein] reductase I: fabI.
9) Hexanoyl-[acp] + Malonyl-[acyl-carrier protein] <=> 3-Oxooctanoyl-[acp]. Hexanoyl-[acp] + Malonyl-[acyl-carrier protein] <=> 3-Oxooctanoyl-[acp] + CO2 + Acyl-carrier protein (R04957, EC 2.3.1.179). Catalysed by 3-oxoacyl-[acyl-carrier-protein] synthase II: fabF.
10) 3-Oxooctanoyl-[acp] <=> (3R)-3-Hydroxyoctanoyl-[acyl-carrier protein]. Reaction R04536.
11) (3R)-3-Hydroxyoctanoyl-[acyl-carrier protein] <=> trans-Oct-2-enoyl-[acp]. Reaction R04537.
12) trans-Oct-2-enoyl-[acp] <=> Octanoyl-[acp]. Octanoyl-[acp] + NAD+ <=> trans-Oct-2-enoyl-[acp] + NADH + H+ (R04958, EC 1.3.1.9). Catalysed by enoyl-[acyl-carrier protein] reductase I: fabI. Alternatively: Octanoyl-[acp] + NADP+ <=> trans-Oct-2-enoyl-[acp] + NADPH + H+ (R04959, EC 1.3.1.10). Catalysed by enoyl-[acyl-carrier protein] reductase I: fabI.
13) Octanoyl-[acp] + Malonyl-[acyl-carrier protein] <=> 3-Oxodecanoyl-[acp]. Octanoyl-[acp] + Malonyl-[acyl-carrier protein] <=> 3-Oxodecanoyl-[acp] + CO2 + Acyl-carrier protein (R04960, EC 2.3.1.179). Catalysed by 3-oxoacyl-[acyl-carrier-protein] synthase II: fabF.
14) 3-Oxodecanoyl-[acp] <=> (3R)-3-Hydroxydecanoyl-[acyl-carrier protein]. Reaction R04534.
15) (3R)-3-Hydroxydecanoyl-[acyl-carrier protein] <=> trans-Dec-2-enoyl-[acp]. Reaction R04535.
16) trans-Dec-2-enoyl-[acp] <=> Decanoyl-[acp]. Decanoyl-[acp] + NAD+ <=> trans-Dec-2-enoyl-[acp] + NADH + H+ (R04961, EC 1.3.1.9). Catalysed by enoyl-[acyl-carrier protein] reductase I: fabI. Alternatively: Decanoyl-[acp] + NADP+ <=> trans-Dec-2-enoyl-[acp] + NADPH + H+ (R04962, EC 1.3.1.10). Catalysed by enoyl-[acyl-carrier protein] reductase I: fabI.
17) Decanoyl-[acp] + Malonyl-[acyl-carrier protein] <=> 3-Oxododecanoyl-[acp]. Decanoyl-[acp] + Malonyl-[acyl-carrier protein] <=> 3-Oxododecanoyl-[acp] + CO2 + Acyl-carrier protein (R04963, EC 2.3.1.179). Catalysed by 3-oxoacyl-[acyl-carrier-protein] synthase II: fabF.
18) 3-Oxododecanoyl-[acp] <=> (3R)-3-Hydroxydodecanoyl-[acyl-carrier protein]. Reaction R04964.
19) (3R)-3-Hydroxydodecanoyl-[acyl-carrier protein] <=> trans-Dodec-2-enoyl-[acp]. Reaction R04965.
20) trans-Dodec-2-enoyl-[acp] <=> Dodecanoyl-[acyl-carrier protein]. Dodecanoyl-[acyl-carrier protein] + NAD+ <=> trans-Dodec-2-enoyl-[acp] + NADH + H+ (R04724, EC 1.3.1.9). Catalysed by enoyl-[acyl-carrier protein] reductase I: fabI. Alternatively: Dodecanoyl-[acyl-carrier protein] + NADP+ <=> trans-Dodec-2-enoyl-[acp] + NADPH + H+ (R04725, EC 1.3.1.10). Catalysed by enoyl-[acyl-carrier protein] reductase I: fabI.
21) Dodecanoyl-[acyl-carrier protein] + Malonyl-[acyl-carrier protein] <=> 3-Oxotetradecanoyl-[acp]. Dodecanoyl-[acyl-carrier protein] + Malonyl-[acyl-carrier protein] <=> 3-Oxotetradecanoyl-[acp] + CO2 + Acyl-carrier protein (R04726, EC 2.3.1.179). Catalysed by 3-oxoacyl-[acyl-carrier-protein] synthase II: fabF.
22) 3-Oxotetradecanoyl-[acp] <=> (3R)-3-Hydroxytetradecanoyl-[acyl-carrier protein]. Reaction R04566.
23) (3R)-3-Hydroxytetradecanoyl-[acyl-carrier protein] <=> trans-Tetradec-2-enoyl-[acp]. Reaction R04568.
24) trans-Tetradec-2-enoyl-[acp] <=> Tetradecanoyl-[acp]. Tetradecanoyl-[acp] + NAD+ <=> trans-Tetradec-2-enoyl-[acp] + NADH + H+ (R04966, EC 1.3.1.9). Catalysed by enoyl-[acyl-carrier protein] reductase I: fabI. Alternatively: Tetradecanoyl-[acp] + NADP+ <=> trans-Tetradec-2-enoyl-[acp] + NADPH + H+ (R04967, EC 1.3.1.10). Catalysed by enoyl-[acyl-carrier protein] reductase I: fabI.
25) Tetradecanoyl-[acp] + Malonyl-[acyl-carrier protein] <=> 3-Oxohexadecanoyl-[acp]. Tetradecanoyl-[acp] + Malonyl-[acyl-carrier protein] <=> 3-Oxohexadecanoyl-[acp] + CO2 + Acyl-carrier protein (R04968, EC 2.3.1.179). Catalysed by 3-oxoacyl-[acyl-carrier-protein] synthase II: fabF.
26) 3-Oxohexadecanoyl-[acp] <=> (3R)-3-Hydroxypalmitoyl-[acyl-carrier protein]. Reaction R04543.
27) (3R)-3-Hydroxypalmitoyl-[acyl-carrier protein] <=> trans-Hexadec-2-enoyl-[acp]. Reaction R04544.
28) trans-Hexadec-2-enoyl-[acp] <=> Hexadecanoyl-[acp]. Hexadecanoyl-[acp] + NAD+ <=> trans-Hexadec-2-enoyl-[acp] + NADH + H+ (R04969, EC 1.3.1.9). Catalysed by enoyl-[acyl-carrier protein] reductase I: fabI. Alternatively: Hexadecanoyl-[acp] + NADP+ <=> trans-Hexadec-2-enoyl-[acp] + NADPH + H+ (R04970, EC 1.3.1.10). Catalysed by enoyl-[acyl-carrier protein] reductase I: fabI.

[Reaction sequence 2 (genes listed for only part of it)]
1) L-Aspartate <=> 4-Phospho-L-aspartate. Reaction R00480.
2) 4-Phospho-L-aspartate <=> L-Aspartate 4-semialdehyde. Reaction R02291.
3) L-Aspartate 4-semialdehyde <=> (2S,4S)-4-Hydroxy-2,3,4,5-tetrahydrodipicolinate. L-Aspartate 4-semialdehyde + Pyruvate <=> (2S,4S)-4-Hydroxy-2,3,4,5-tetrahydrodipicolinate + H2O (R10147, EC 4.3.3.7). Catalysed by 4-hydroxy-tetrahydrodipicolinate synthase: dapA (O0236_001575).
4) (2S,4S)-4-Hydroxy-2,3,4,5-tetrahydrodipicolinate <=> 2,3,4,5-Tetrahydrodipicolinate. 2,3,4,5-Tetrahydrodipicolinate + NAD+ + H2O <=> (2S,4S)-4-Hydroxy-2,3,4,5-tetrahydrodipicolinate + NADH + H+ (R04198, EC 1.17.1.8). Catalysed by 4-hydroxy-tetrahydrodipicolinate reductase: dapB (O0236_001580). Alternatively: 2,3,4,5-Tetrahydrodipicolinate + NADP+ + H2O <=> (2S,4S)-4-Hydroxy-2,3,4,5-tetrahydrodipicolinate + NADPH + H+ (R04199, EC 1.17.1.8). Catalysed by 4-hydroxy-tetrahydrodipicolinate reductase: dapB.
5) 2,3,4,5-Tetrahydrodipicolinate <=> N-Acetyl-L-2-amino-6-oxopimelate. 2,3,4,5-Tetrahydrodipicolinate + Acetyl-CoA + H2O <=> N-Acetyl-L-2-amino-6-oxopimelate + CoA (R04364, EC 2.3.1.89). Catalysed by tetrahydrodipicolinate N-acetyltransferase: dapD (O0236_001565).
6) N-Acetyl-L-2-amino-6-oxopimelate <=> N6-Acetyl-LL-2,6-diaminoheptanedioate. Reaction R04467.
7) N6-Acetyl-LL-2,6-diaminoheptanedioate <=> LL-2,6-Diaminoheptanedioate. Reaction R02733.
8) LL-2,6-Diaminoheptanedioate <=> meso-2,6-Diaminoheptanedioate (R02735, EC 5.1.1.7). Catalysed by diaminopimelate epimerase: dapF (O0236_001550).
9) meso-2,6-Diaminoheptanedioate <=> L-Lysine. meso-2,6-Diaminoheptanedioate <=> L-Lysine + CO2 (R00451, EC 4.1.1.20). Catalysed by diaminopimelate decarboxylase: lysA (O0236_001560).

[Reaction sequence 3 (genes listed for only part of it)]
1) D-Fructose 6-phosphate <=> D-Glucosamine 6-phosphate. L-Glutamine + D-Fructose 6-phosphate <=> L-Glutamate + D-Glucosamine 6-phosphate (R00768, EC 2.6.1.16). Catalysed by glutamine---fructose-6-phosphate transaminase (isomerizing): glmS (O0236_004210).
2) D-Glucosamine 6-phosphate <=> alpha-D-Glucosamine 1-phosphate. alpha-D-Glucosamine 1-phosphate <=> D-Glucosamine 6-phosphate (R02060, EC 5.4.2.10). Catalysed by phosphoglucosamine mutase: glmM (O0236_004205).
3) alpha-D-Glucosamine 1-phosphate <=> N-Acetyl-alpha-D-glucosamine 1-phosphate. Acetyl-CoA + alpha-D-Glucosamine 1-phosphate <=> CoA + N-Acetyl-alpha-D-glucosamine 1-phosphate (R05332, EC 2.3.1.157). Catalysed by bifunctional UDP-N-acetylglucosamine pyrophosphorylase / glucosamine-1-phosphate N-acetyltransferase: glmU (O0236_003290).
4) N-Acetyl-alpha-D-glucosamine 1-phosphate <=> UDP-N-acetyl-alpha-D-glucosamine. UTP + N-Acetyl-alpha-D-glucosamine 1-phosphate <=> Diphosphate + UDP-N-acetyl-alpha-D-glucosamine (R00416, EC 2.7.7.23). Catalysed by bifunctional UDP-N-acetylglucosamine pyrophosphorylase / glucosamine-1-phosphate N-acetyltransferase: glmU.
5) UDP-N-acetyl-alpha-D-glucosamine <=> UDP-N-acetyl-3-(1-carboxyvinyl)-D-glucosamine. Reaction R00660.
6) UDP-N-acetyl-3-(1-carboxyvinyl)-D-glucosamine <=> UDP-N-acetylmuramate. UDP-N-acetylmuramate + NAD+ <=> UDP-N-acetyl-3-(1-carboxyvinyl)-D-glucosamine + NADH + H+ (R03191, EC 1.3.1.98). Catalysed by UDP-N-acetylmuramate dehydrogenase: murB (O0236_004180). Alternatively: UDP-N-acetylmuramate + NADP+ <=> UDP-N-acetyl-3-(1-carboxyvinyl)-D-glucosamine + NADPH + H+ (R03192, EC 1.3.1.98). Catalysed by UDP-N-acetylmuramate dehydrogenase: murB.

[Reaction sequence 4 (genes listed for only part of it)]
1) GTP <=> 2,5-Diamino-6-(5-phospho-D-ribosylamino)pyrimidin-4(3H)-one. GTP + 4 H2O <=> Formate + 2,5-Diamino-6-(5-phospho-D-ribosylamino)pyrimidin-4(3H)-one + 2 Orthophosphate (R00425, EC 3.5.4.25). Catalysed by 3,4-dihydroxy 2-butanone 4-phosphate synthase / GTP cyclohydrolase II: ribA (O0236_000855).
2) 2,5-Diamino-6-(5-phospho-D-ribosylamino)pyrimidin-4(3H)-one <=> 5-Amino-6-(5'-phosphoribosylamino)uracil. 2,5-Diamino-6-(5-phospho-D-ribosylamino)pyrimidin-4(3H)-one + H2O <=> 5-Amino-6-(5'-phosphoribosylamino)uracil + Ammonia (R03459, EC 3.5.4.26). Catalysed by diaminohydroxyphosphoribosylaminopyrimidine deaminase / 5-amino-6-(5-phosphoribosylamino)uracil reductase: ribD (O0236_000845).
3) 5-Amino-6-(5'-phosphoribosylamino)uracil <=> 5-Amino-6-(5'-phospho-D-ribitylamino)uracil. 5-Amino-6-(5'-phospho-D-ribitylamino)uracil + NADP+ <=> 5-Amino-6-(5'-phosphoribosylamino)uracil + NADPH + H+ (R03458, EC 1.1.1.193). Catalysed by diaminohydroxyphosphoribosylaminopyrimidine deaminase / 5-amino-6-(5-phosphoribosylamino)uracil reductase: ribD.
4) 5-Amino-6-(5'-phospho-D-ribitylamino)uracil <=> 5-Amino-6-(1-D-ribitylamino)uracil. Reaction R07280.
5) New starting compound: D-Ribulose 5-phosphate <=> L-3,4-Dihydroxybutan-2-one 4-phosphate. D-Ribulose 5-phosphate <=> L-3,4-Dihydroxybutan-2-one 4-phosphate + Formate (R07281, EC 4.1.99.12). Catalysed by 3,4-dihydroxy 2-butanone 4-phosphate synthase / GTP cyclohydrolase II: ribA.
6) 5-Amino-6-(1-D-ribitylamino)uracil + L-3,4-Dihydroxybutan-2-one 4-phosphate <=> 6,7-Dimethyl-8-(D-ribityl)lumazine. 5-Amino-6-(1-D-ribitylamino)uracil + L-3,4-Dihydroxybutan-2-one 4-phosphate <=> 6,7-Dimethyl-8-(D-ribityl)lumazine + 2 H2O + Orthophosphate (R04457, EC 2.5.1.78). Catalysed by 6,7-dimethyl-8-ribityllumazine synthase: ribH (O0236_000860).
7) 6,7-Dimethyl-8-(D-ribityl)lumazine <=> Riboflavin. Reaction R00066.
8) Riboflavin <=> FMN. Reaction R00549.
9) FMN <=> FAD. Reaction R00161.

[Reaction sequence 5 (genes listed for only part of it)]
1) Glycerone phosphate <=> D-Glyceraldehyde 3-phosphate. D-Glyceraldehyde 3-phosphate <=> Glycerone phosphate (R01015, EC 5.3.1.1). Catalysed by triosephosphate isomerase (TIM): tpiA (O0236_004115).
2) D-Glyceraldehyde 3-phosphate <=> 3-Phospho-D-glyceroyl phosphate. D-Glyceraldehyde 3-phosphate + Orthophosphate + NAD+ <=> 3-Phospho-D-glyceroyl phosphate + NADH + H+ (R01061, EC 1.2.1.12). Catalysed by glyceraldehyde 3-phosphate dehydrogenase (phosphorylating): gap (O0236_004105), gap (O0236_009260).
3) 3-Phospho-D-glyceroyl phosphate <=> 3-Phospho-D-glycerate. ATP + 3-Phospho-D-glycerate <=> ADP + 3-Phospho-D-glyceroyl phosphate (R01512, EC 2.7.2.3). Catalysed by phosphoglycerate kinase: pgk (O0236_004110).
4) 3-Phospho-D-glycerate <=> 2-Phospho-D-glycerate. Reaction R01518.
5) 2-Phospho-D-glycerate <=> Phosphoenolpyruvate. 2-Phospho-D-glycerate <=> Phosphoenolpyruvate + H2O (R00658, EC 4.2.1.11). Catalysed by enolase 1/2/3: eno (O0236_004120).
6) Phosphoenolpyruvate <=> Pyruvate. ATP + Pyruvate <=> ADP + Phosphoenolpyruvate (R00200, EC 2.7.1.40). Catalysed by pyruvate kinase: pyk (O0236_005590).

[Reaction sequence 6]
1) 5-(2-Hydroxyethyl)-4-methylthiazole <=> 4-Methyl-5-(2-phosphooxyethyl)thiazole. ATP + 5-(2-Hydroxyethyl)-4-methylthiazole <=> ADP + 4-Methyl-5-(2-phosphooxyethyl)thiazole (R04448, EC 2.7.1.50). Catalysed by hydroxyethylthiazole kinase: thiM (O0236_009340).
2) New starting compound: 4-Amino-5-hydroxymethyl-2-methylpyrimidine <=> 4-Amino-2-methyl-5-(phosphooxymethyl)pyrimidine. ATP + 4-Amino-5-hydroxymethyl-2-methylpyrimidine <=> ADP + 4-Amino-2-methyl-5-(phosphooxymethyl)pyrimidine (R03471, EC 2.7.1.49). Catalysed by hydroxymethylpyrimidine/phosphomethylpyrimidine kinase: thiD (O0236_001375), thiD (O0236_009335).
3) 4-Amino-2-methyl-5-(phosphooxymethyl)pyrimidine <=> 4-Amino-5-hydroxymethyl-2-methylpyrimidine diphosphate. ATP + 4-Amino-2-methyl-5-(phosphooxymethyl)pyrimidine <=> ADP + 4-Amino-5-hydroxymethyl-2-methylpyrimidine diphosphate (R04509, EC 2.7.4.7). Catalysed by hydroxymethylpyrimidine/phosphomethylpyrimidine kinase: thiD.
4) 4-Amino-5-hydroxymethyl-2-methylpyrimidine diphosphate + 4-Methyl-5-(2-phosphooxyethyl)thiazole <=> Thiamin monophosphate. 4-Amino-5-hydroxymethyl-2-methylpyrimidine diphosphate + 4-Methyl-5-(2-phosphooxyethyl)thiazole <=> Diphosphate + Thiamin monophosphate (R03223, EC 2.5.1.3). Catalysed by thiamine-phosphate pyrophosphorylase: thiE (O0236_009330).

[Reaction sequence 7 (genes listed for only part of it)]
1) Pantothenate <=> D-4'-Phosphopantothenate. ATP + Pantothenate <=> ADP + D-4'-Phosphopantothenate (R03018, EC 2.7.1.33). Catalysed by type I pantothenate kinase: coaA (O0236_002190).
2) D-4'-Phosphopantothenate <=> (R)-4'-Phosphopantothenoyl-L-cysteine. Reaction R04230 or R04231.
3) (R)-4'-Phosphopantothenoyl-L-cysteine <=> Pantetheine 4'-phosphate. Reaction R03269.
4) Pantetheine 4'-phosphate <=> Dephospho-CoA. ATP + Pantetheine 4'-phosphate <=> Diphosphate + Dephospho-CoA (R03035, EC 2.7.7.3). Catalysed by pantetheine-phosphate adenylyltransferase: coaD (O0236_007805).
5) Dephospho-CoA <=> CoA. ATP + Dephospho-CoA <=> ADP + CoA (R00130, EC 2.7.1.24). Catalysed by dephospho-CoA kinase: coaE (O0236_004665).

[Reaction sequence 8 (genes listed for only part of it)]
1) L-Glutamate <=> L-Glutamyl 5-phosphate. ATP + L-Glutamate <=> ADP + L-Glutamyl 5-phosphate (R00239, EC 2.7.2.11). Catalysed by glutamate 5-kinase: proB (O0236_001510).
2) L-Glutamyl 5-phosphate <=> L-Glutamate 5-semialdehyde. Reaction R03313.
3) L-Glutamate 5-semialdehyde <=> (S)-1-Pyrroline-5-carboxylate. L-Glutamate 5-semialdehyde <=> (S)-1-Pyrroline-5-carboxylate + H2O (R03314). Non-enzymatic.
4) (S)-1-Pyrroline-5-carboxylate <=> L-Proline. L-Proline + NADP+ <=> (S)-1-Pyrroline-5-carboxylate + NADPH + H+ (R01251, EC 1.5.1.2). Catalysed by pyrroline-5-carboxylate reductase: proC (O0236_003535).

[Reaction sequence 9 (genes listed for only part of it)]
1) D-Galactose <=> alpha-D-Galactose (R10619, EC 5.1.3.3). Catalysed by aldose 1-epimerase: O0236_009845.
2) alpha-D-Galactose <=> alpha-D-Galactose 1-phosphate. Reaction R01092.
3) alpha-D-Galactose 1-phosphate + UDP-glucose <=> UDP-alpha-D-galactose + D-Glucose 1-phosphate. Reaction R00955.
4) UDP-alpha-D-galactose <=> UDP-glucose. UDP-glucose <=> UDP-alpha-D-galactose (R00291, EC 5.1.3.2). Catalysed by UDP-glucose 4-epimerase: galE (O0236_003765).

[Reaction sequence 10 (genes listed for only part of it)]
1) D-Fructose 6-phosphate <=> D-arabino-Hex-3-ulose 6-phosphate. D-arabino-Hex-3-ulose 6-phosphate <=> D-Fructose 6-phosphate (R05339, EC 5.3.1.27). Catalysed by 6-phospho-3-hexuloisomerase: hxlB (O0236_001270).
2) D-arabino-Hex-3-ulose 6-phosphate <=> D-Ribulose 5-phosphate. Reaction R05338.
3) D-Ribulose 5-phosphate <=> D-Ribose 5-phosphate. D-Ribose 5-phosphate <=> D-Ribulose 5-phosphate (R01056, EC 5.3.1.6). Catalysed by ribose 5-phosphate isomerase A: rpiA (O0236_003640).

[Reaction sequence 11 (genes listed for only part of it)]
1) GTP <=> Formamidopyrimidine nucleoside triphosphate. GTP + H2O <=> Formamidopyrimidine nucleoside triphosphate (R00428, EC 3.5.4.16). Catalysed by GTP cyclohydrolase IA: folE (O0236_007000).
2) Formamidopyrimidine nucleoside triphosphate <=> 2,5-Diaminopyrimidine nucleoside triphosphate. Formamidopyrimidine nucleoside triphosphate + H2O <=> 2,5-Diaminopyrimidine nucleoside triphosphate + Formate (R05046, EC 3.5.4.16). Catalysed by GTP cyclohydrolase IA: folE.
3) 2,5-Diaminopyrimidine nucleoside triphosphate <=> 2,5-Diamino-6-(5'-triphosphoryl-3',4'-trihydroxy-2'-oxopentyl)-amino-4-oxopyrimidine (R05048, EC 3.5.4.16). Catalysed by GTP cyclohydrolase IA: folE.
4) 2,5-Diamino-6-(5'-triphosphoryl-3',4'-trihydroxy-2'-oxopentyl)-amino-4-oxopyrimidine <=> 7,8-Dihydroneopterin 3'-triphosphate. 7,8-Dihydroneopterin 3'-triphosphate + H2O <=> 2,5-Diamino-6-(5'-triphosphoryl-3',4'-trihydroxy-2'-oxopentyl)-amino-4-oxopyrimidine (R04639, EC 3.5.4.16). Catalysed by GTP cyclohydrolase IA: folE.
5) 7,8-Dihydroneopterin 3'-triphosphate <=> Dihydroneopterin phosphate. Reaction R04638.
6) Dihydroneopterin phosphate <=> 7,8-Dihydroneopterin. Reaction R04621.
7) 7,8-Dihydroneopterin <=> 6-(Hydroxymethyl)-7,8-dihydropterin. 7,8-Dihydroneopterin <=> Glycolaldehyde + 6-(Hydroxymethyl)-7,8-dihydropterin (R03504, EC 4.1.2.25). Catalysed by 7,8-dihydroneopterin aldolase/epimerase/oxygenase: folB (O0236_007010).
8) 6-(Hydroxymethyl)-7,8-dihydropterin <=> 6-Hydroxymethyl-7,8-dihydropterin diphosphate. ATP + 6-(Hydroxymethyl)-7,8-dihydropterin <=> AMP + 6-Hydroxymethyl-7,8-dihydropterin diphosphate (R03503, EC 2.7.6.3). Catalysed by 2-amino-4-hydroxy-6-hydroxymethyldihydropteridine diphosphokinase: folK (O0236_007005).
9) From the product of step 7: 6-(Hydroxymethyl)-7,8-dihydropterin <=> Dihydropteroate. 6-(Hydroxymethyl)-7,8-dihydropterin + 4-Aminobenzoate <=> Dihydropteroate + H2O (R03066, EC 2.5.1.15). Catalysed by dihydropteroate synthase: folP (O0236_006985).
10) From the product of step 8: 6-Hydroxymethyl-7,8-dihydropterin diphosphate <=> Dihydropteroate. 6-Hydroxymethyl-7,8-dihydropterin diphosphate + 4-Aminobenzoate <=> Diphosphate + Dihydropteroate (R03067, EC 2.5.1.15). Catalysed by dihydropteroate synthase: folP.
11) Dihydropteroate <=> Dihydrofolate. ATP + Dihydropteroate + L-Glutamate <=> ADP + Orthophosphate + Dihydrofolate (R02237, EC 6.3.2.12, 6.3.2.17). Catalysed by dihydrofolate synthase / folylpolyglutamate synthase: O0236_006235.
12) Dihydrofolate <=> Tetrahydrofolate. Reaction R00936 or R00939.

[Reaction sequence 12 (genes listed for only part of it)]
1) Phosphoenolpyruvate + D-Erythrose 4-phosphate <=> 2-Dehydro-3-deoxy-D-arabino-heptonate 7-phosphate. Phosphoenolpyruvate + D-Erythrose 4-phosphate + H2O <=> 2-Dehydro-3-deoxy-D-arabino-heptonate 7-phosphate + Orthophosphate (R01826, EC 2.5.1.54). Catalysed by 3-deoxy-7-phosphoheptulonate synthase: aroF (O0236_000265).
2) 2-Dehydro-3-deoxy-D-arabino-heptonate 7-phosphate <=> 3-Dehydroquinate. 2-Dehydro-3-deoxy-D-arabino-heptonate 7-phosphate <=> 3-Dehydroquinate + Orthophosphate (R03083, EC 4.2.3.4). Catalysed by 3-dehydroquinate synthase: aroB (O0236_000260).
3) 3-Dehydroquinate <=> 3-Dehydroshikimate. 3-Dehydroquinate <=> 3-Dehydroshikimate + H2O (R03084, EC 4.2.1.10). Catalysed by 3-dehydroquinate dehydratase I: aroD (O0236_001200).
4) 3-Dehydroshikimate <=> Shikimate. Reaction R02413.
5) Shikimate <=> Shikimate 3-phosphate. ATP + Shikimate <=> ADP + Shikimate 3-phosphate (R02412, EC 2.7.1.71). Catalysed by shikimate kinase: O0236_008370.
6) Shikimate 3-phosphate <=> 5-O-(1-Carboxyvinyl)-3-phosphoshikimate. Phosphoenolpyruvate + Shikimate 3-phosphate <=> Orthophosphate + 5-O-(1-Carboxyvinyl)-3-phosphoshikimate (R03460, EC 2.5.1.19). Catalysed by 3-phosphoshikimate 1-carboxyvinyltransferase: aroA (O0236_008380).
7) 5-O-(1-Carboxyvinyl)-3-phosphoshikimate <=> Chorismate. 5-O-(1-Carboxyvinyl)-3-phosphoshikimate <=> Chorismate + Orthophosphate (R01714, EC 4.2.3.5). Catalysed by chorismate synthase: aroC (O0236_008385).

[Reaction sequence 13 (genes listed for only part of it)]
1) beta-D-Glucose 6-phosphate <=> D-Glucono-1,5-lactone 6-phosphate. beta-D-Glucose 6-phosphate + NADP+ <=> D-Glucono-1,5-lactone 6-phosphate + NADPH + H+ (R02736, EC 1.1.1.363, 1.1.1.49). Catalysed by glucose-6-phosphate 1-dehydrogenase: zwf (O0236_010040). Alternatively: beta-D-Glucose 6-phosphate + NAD+ <=> D-Glucono-1,5-lactone 6-phosphate + NADH + H+ (R10907, EC 1.1.1.363). Catalysed by glucose-6-phosphate 1-dehydrogenase: zwf.
2) D-Glucono-1,5-lactone 6-phosphate <=> 6-Phospho-D-gluconate. Reaction R02035.
3) 6-Phospho-D-gluconate <=> D-Ribulose 5-phosphate. 6-Phospho-D-gluconate + NADP+ <=> D-Ribulose 5-phosphate + CO2 + NADPH + H+ (R01528, EC 1.1.1.44). Catalysed by 6-phosphogluconate dehydrogenase: gnd (O0236_009860), gndA (O0236_010045). Alternatively: 6-Phospho-D-gluconate + NAD+ <=> D-Ribulose 5-phosphate + CO2 + NADH + H+ (R10221, EC 1.1.1.343). Catalysed by 6-phosphogluconate dehydrogenase: gnd, gndA.
4) D-Ribulose 5-phosphate <=> D-Xylulose 5-phosphate (R01529, EC 5.1.3.1). Catalysed by ribulose-phosphate 3-epimerase: rpe (O0236_005130).
5) From the product of step 3: D-Ribulose 5-phosphate <=> D-Ribose 5-phosphate. Reaction R01056 (rpiA), as in step 3 of reaction sequence 10.
6) D-Ribose 5-phosphate + D-Xylulose 5-phosphate <=> Sedoheptulose 7-phosphate + D-Glyceraldehyde 3-phosphate. Reaction R01641.
7) Sedoheptulose 7-phosphate + D-Glyceraldehyde 3-phosphate <=> D-Erythrose 4-phosphate + D-Fructose 6-phosphate. Reaction R08575.
8) D-Erythrose 4-phosphate + D-Xylulose 5-phosphate <=> D-Fructose 6-phosphate + D-Glyceraldehyde 3-phosphate. Reaction R01067.
9) D-Fructose 6-phosphate <=> alpha-D-Glucose 6-phosphate. Reaction R13199.
10) alpha-D-Glucose 6-phosphate <=> beta-D-Glucose 6-phosphate. Reaction R02739.

[Reaction sequence 14 (genes listed for only part of it)]
1) ADP <=> dADP. dADP + Thioredoxin disulfide + H2O <=> Thioredoxin + ADP (R02017, EC 1.17.4.1). Catalysed by ribonucleoside-diphosphate reductase alpha chain: nrdE (O0236_003785); ribonucleoside-diphosphate reductase beta chain: nrdF (O0236_003780).
2) dADP <=> dATP. Reaction R01137.
3) New starting compound: GDP <=> dGDP. dGDP + Thioredoxin disulfide + H2O <=> GDP + Thioredoxin (R02019, EC 1.17.4.1). Catalysed by ribonucleoside-diphosphate reductase alpha chain: nrdE; ribonucleoside-diphosphate reductase beta chain: nrdF.
4) dGDP <=> dGTP. Reaction R01857.
5) New starting compound: CDP <=> dCDP. dCDP + Thioredoxin disulfide + H2O <=> Thioredoxin + CDP (R02024, EC 1.17.4.1). Catalysed by ribonucleoside-diphosphate reductase alpha chain: nrdE; ribonucleoside-diphosphate reductase beta chain: nrdF.
6) dCDP <=> dCTP. Reaction R02326.
7) New starting compound: UDP <=> dUDP. dUDP + Thioredoxin disulfide + H2O <=> Thioredoxin + UDP (R02018, EC 1.17.4.1). Catalysed by ribonucleoside-diphosphate reductase alpha chain: nrdE; ribonucleoside-diphosphate reductase beta chain: nrdF.
8) dUDP <=> dUTP. Reaction R02331.

[Reaction sequence 15 (genes listed for only part of it)]
1) UMP <=> UDP. ATP + UMP <=> ADP + UDP (R00158, EC 2.7.4.22). Catalysed by uridylate kinase: pyrH (O0236_005860).
2) UDP <=> UTP. Reaction R00156.
3) UTP <=> CTP. ATP + UTP + Ammonia <=> ADP + Orthophosphate + CTP (R00571, EC 6.3.4.2). Catalysed by CTP synthase: O0236_003330. Alternatively: ATP + UTP + L-Glutamine + H2O <=> ADP + Orthophosphate + CTP + L-Glutamate (R00573, EC 6.3.4.2). Catalysed by CTP synthase: O0236_003330.
4) CTP <=> CDP. Reaction R00570.

[Reaction sequence 16 (genes listed for only part of it)]
1) Ammonia <=> L-Glutamine. ATP + L-Glutamate + Ammonia <=> ADP + Orthophosphate + L-Glutamine (R00253, EC 6.3.1.2). Catalysed by glutamine synthetase: glnA (O0236_004880).
2) L-Glutamine <=> Carbamoyl phosphate. Reaction R00575.
3) Carbamoyl phosphate <=> L-Citrulline. Carbamoyl phosphate + L-Ornithine <=> Orthophosphate + L-Citrulline (R01398, EC 2.1.3.3). Catalysed by ornithine carbamoyltransferase: argF (O0236_009610).
4) L-Citrulline <=> N-(L-Arginino)succinate. Reaction R01954.
5) N-(L-Arginino)succinate <=> L-Arginine. N-(L-Arginino)succinate <=> Fumarate + L-Arginine (R01086, EC 4.3.2.1). Catalysed by argininosuccinate lyase: argH (O0236_007720).
6) L-Arginine <=> CO2 + Ammonia. Reaction R13308.

[Reaction sequence 17 (genes listed for only part of it)]
1) IMP <=> N6-(1,2-Dicarboxyethyl)-AMP. Reaction R01135.
2) N6-(1,2-Dicarboxyethyl)-AMP <=> AMP. N6-(1,2-Dicarboxyethyl)-AMP <=> Fumarate + AMP (R01083, EC 4.3.2.2). Catalysed by adenylosuccinate lyase: purB (O0236_009440).
3) AMP <=> ADP. ATP + AMP <=> 2 ADP (R00127, EC 2.7.4.3). Catalysed by adenylate kinase: O0236_002725.
4) ADP <=> ATP. Reaction R00331.

[Further reactions]
- Acetyl-CoA <=> Malonyl-CoA. ATP + Acetyl-CoA + HCO3- <=> ADP + Orthophosphate + Malonyl-CoA (R00742, EC 6.4.1.2). Catalysed by acetyl-CoA carboxylase biotin carboxyl carrier protein: accB (O0236_002940).
- Acetaldehyde <=> Acetyl-CoA. Acetaldehyde + CoA + NAD+ <=> Acetyl-CoA + NADH + H+ (R00228, EC 1.2.1.10). Catalysed by acetaldehyde dehydrogenase / alcohol dehydrogenase: adhE (O0236_009990).
- L-Methionine <=> S-Adenosyl-L-methionine. Orthophosphate + Diphosphate + S-Adenosyl-L-methionine <=> ATP + L-Methionine + H2O (R00177, EC 2.5.1.6). Catalysed by S-adenosylmethionine synthetase: metK (O0236_004290).
- 5'-Methylthioadenosine <=> 5-Methylthio-D-ribose. 5'-Methylthioadenosine + H2O <=> Adenine + 5-Methylthio-D-ribose (R01401, EC 3.2.2.9). Catalysed by adenosylhomocysteine nucleosidase: O0236_007950.
- 1-(5'-Phosphoribosyl)-5-amino-4-(N-succinocarboxamide)-imidazole <=> 1-(5'-Phosphoribosyl)-5-amino-4-imidazolecarboxamide. 1-(5'-Phosphoribosyl)-5-amino-4-(N-succinocarboxamide)-imidazole <=> Fumarate + 1-(5'-Phosphoribosyl)-5-amino-4-imidazolecarboxamide (R04559, EC 4.3.2.2). Catalysed by adenylosuccinate lyase: purB.
- (R)-Mevalonate <=> (R)-5-Phosphomevalonate. ATP + (R)-Mevalonate <=> ADP + (R)-5-Phosphomevalonate (R02245, EC 2.7.1.36). Catalysed by mevalonate kinase: mvk (O0236_005405).
- Isopentenyl diphosphate <=> Dimethylallyl diphosphate (R01123, EC 5.3.3.2). Catalysed by isopentenyl-diphosphate Delta-isomerase: fni (O0236_005420).
- L-2-Aminoadipate <=> 2-Oxoadipate. L-2-Aminoadipate + 2-Oxoglutarate <=> 2-Oxoadipate + L-Glutamate (R01939, EC 2.6.1.39). Catalysed by 2-aminoadipate transaminase: O0236_000200.
- Glycine <=> L-Serine. 5,10-Methylenetetrahydrofolate + Glycine + H2O <=> Tetrahydrofolate + L-Serine (R00945, EC 2.1.2.1). Catalysed by glycine hydroxymethyltransferase: glyA (O0236_006400).
- L-Glutamate <=> L-Glutamyl-tRNA(Glu). tRNA(Glu) + L-Glutamate + ATP <=> L-Glutamyl-tRNA(Glu) + Diphosphate + AMP (R05578, EC 6.1.1.24). Catalysed by nondiscriminating glutamyl-tRNA synthetase: gltX (O0236_003660).
- Glyoxylate + L-Glutamate <=> 2-Oxoglutarate + Glycine. Glycine + 2-Oxoglutarate <=> Glyoxylate + L-Glutamate (R00372, EC 2.6.1.-). Catalysed by 2-aminoadipate transaminase: O0236_000200.
- Glyoxylate <=> Glycine. L-Alanine + Glyoxylate <=> Pyruvate + Glycine (R00369, EC 2.6.1.-). Catalysed by 2-aminoadipate transaminase: O0236_000200.
- Glycine <=> Ammonia. Glycine + Tetrahydrofolate + NAD+ <=> 5,10-Methylenetetrahydrofolate + Ammonia + CO2 + NADH + H+ (R01221, EC 1.4.1.27). Catalysed by dihydrolipoyl dehydrogenase: lpdA (O0236_007840).
- Malonyl-[acp] methyl ester <=> 3-Ketoglutaryl-[acp] methyl ester. Malonyl-[acp] methyl ester + Malonyl-[acyl-carrier protein] <=> 3-Ketoglutaryl-[acp] methyl ester + CO2 + Acyl-carrier protein (R10115, EC 2.3.1.179). Catalysed by 3-oxoacyl-[acyl-carrier-protein] synthase II: fabF.
- Enoylglutaryl-[acp] methyl ester <=> Glutaryl-[acp] methyl ester. Enoylglutaryl-[acp] methyl ester + NADPH + H+ <=> Glutaryl-[acp] methyl ester + NADP+ (R10118, EC 1.3.1.10). Catalysed by enoyl-[acyl-carrier protein] reductase I: fabI.
- Glutaryl-[acp] methyl ester <=> 3-Ketopimeloyl-[acp] methyl ester. Glutaryl-[acp] methyl ester + Malonyl-[acyl-carrier protein] <=> 3-Ketopimeloyl-[acp] methyl ester + CO2 + Acyl-carrier protein (R10119, EC 2.3.1.179). Catalysed by 3-oxoacyl-[acyl-carrier-protein] synthase II: fabF.
- Enoylpimeloyl-[acp] methyl ester <=> Pimeloyl-[acyl-carrier protein] methyl ester. Enoylpimeloyl-[acp] methyl ester + NADPH + H+ <=> Pimeloyl-[acyl-carrier protein] methyl ester + NADP+ (R10122, EC 1.3.1.10). Catalysed by enoyl-[acyl-carrier protein] reductase I: fabI.
- Guanosine <=> alpha-D-Ribose 1-phosphate. Guanosine + Orthophosphate <=> Guanine + alpha-D-Ribose 1-phosphate (R02147, EC 2.4.2.1). Catalysed by purine-nucleoside phosphorylase: deoD (O0236_002890).
- Adenylyl-[sulfur-carrier protein] <=> Thiocarboxy-[sulfur-carrier protein]. [Enzyme]-S-sulfanylcysteine + Adenylyl-[sulfur-carrier protein] + Reduced acceptor <=> AMP + Thiocarboxy-[sulfur-carrier protein] + [Enzyme]-cysteine + Acceptor (R07461, EC 2.8.1.4). Catalysed by tRNA uracil 4-sulfurtransferase: thiI (O0236_006250).
- 4-Amino-5-hydroxymethyl-2-methylpyrimidine diphosphate + 2-(2-Carboxy-4-methylthiazol-5-yl)ethyl phosphate <=> Thiamin monophosphate. 4-Amino-5-hydroxymethyl-2-methylpyrimidine diphosphate + 2-(2-Carboxy-4-methylthiazol-5-yl)ethyl phosphate <=> Thiamin monophosphate + Diphosphate + CO2 (R10712, EC 2.5.1.3). Catalysed by thiamine-phosphate pyrophosphorylase: thiE.

This pathway is Metabolic pathways - Lentilactobacillus terminaliae.
KEGG pathway ltm01100
Class: Pathway map
